Organism: Campylobacter coli
Category: Metabolite Pathway / Metabolic
Propagated by homology from SMP0653502

Description:
The metabolism of 1-Acyl-sn-glycero-3-phosphoethanolamine compounds represents a tightly coordinated sequence of biosynthetic and degradative processes that connect lipid metabolism with central carbon pathways such as glycolysis. The pathway typically begins with the formation of glycerol 3-phosphate, generated through the NADPH-dependent reduction of dihydroxyacetone phosphate (DHAP) by glycerol-3-phosphate dehydrogenase, linking the lipid pathway to glycolytic intermediates. This glycerol 3-phosphate then serves as a foundational scaffold for phospholipid biosynthesis. In the first acylation step, glycerol-3-phosphate acyltransferase transfers an acyl group from a corresponding acyl-CoA (such as lauroyl-, myristoyl-, or palmitoyl-CoA) to the sn-1 position, producing a lysophosphatidic acid (LysoPA) species. A second acyl chain, typically unsaturated, is added at the sn-2 position by 1-acylglycerol-3-phosphate O-acyltransferase, forming a fully acylated phosphatidic acid (PA). This PA is then activated by CDP-diglyceride synthetase using cytidine triphosphate (CTP) to yield CDP-diacylglycerol (CDP-DG), a key intermediate in the biosynthesis of phospholipids. Through the action of phosphatidylserine synthase, L-serine is incorporated to form phosphatidylserine (PS), which is subsequently decarboxylated by phosphatidylserine decarboxylase to produce phosphatidylethanolamine (PE). This PE can then undergo N-acylation of its ethanolamine headgroup, catalyzed by phospholipase A1, which transfers an additional acyl group (often saturated) from an acyl-CoA to form 1-Acyl-sn-glycero-3-phosphoethanolamine (N-acyl-PE). At this point, the N-acyl-PE molecule may function as a membrane-associated signaling or structural lipid. However, it can also be routed back into central metabolism. Glycerophosphoryl diester phosphodiesterase hydrolyzes the compound to yield 1-acyl-sn-glycerol 3-phosphate, ethanolamine, and a proton. The liberated ethanolamine is further catabolized by ethanolamine ammonia-lyase, which converts it into acetaldehyde and ammonia. Acetaldehyde is then oxidized by acetaldehyde dehydrogenase in the presence of NAD⁺ and Coenzyme A to form acetyl-CoA, a core metabolic intermediate that feeds directly into the TCA cycle or glycolysis via the acetyl-CoA.

Pathway: 1-Acyl-sn-glycero-3-phosphoglycerol (N-C16:0) metabolism (SMP0685438)